One subsystem of SRR9205559.asm1 (Gibbons-Lab/2021_microbiome_course_data), a genome-scale metabolic model of an organism or community that the file does not name: 5 reactions and 10 genes.
The model file names no subsystems; reactions are grouped by the subsystem or pathway that their identifiers have in BiGG, VMH, KEGG or MetaCyc, so a group may be only a fragment of its pathway.

- Fumarate + Menaquinol 6 → Menaquinone 6 + Succinate in the cytosol. FRD5 (EC 1.3.99.1), no gene assigned. MetaNetX MNXR99640.
- 2-Oxoglutarate + CoA + Oxidized ferredoxin → H+ + CO2 + Reduced ferredoxin + Succinyl-CoA in the cytosol. 2-oxoglutarate synthase (rev) (EC 1.2.7.3), encoded by k141_7_144 and k141_7_145. MetaNetX MNXR102196.
- ATP + Bicarbonate + Pyruvate → ADP + H+ + Oxaloacetate + Phosphate in the cytosol. Pyruvate carboxylase (EC 6.4.1.1), encoded by k141_104_7 or k141_104_8 or k141_1_84 or k141_55_103 or k141_79_41 or (k141_104_8 and k141_79_41). Rhea 20844, 20845; KEGG R00344; MetaNetX MNXR102391.
- Dihydrolipoamide + NAD+ → H+ + Lipoamide + NADH in the cytosol. Pyruvate dehydrogenase (dihydrolipoamide dehydrogenase) reversible (EC 1.8.1.4), encoded by k141_19_57 or k141_24_32 or k141_95_91. Rhea 33059, 33060; KEGG R01698; MetaNetX MNXR100066.
- 2-Oxoglutarate + H+ + Lipoamide ⇌ CO2 + S Succinyldihydrolipoamide in the cytosol. Oxoglutarate dehydrogenase (lipoamide) (EC 1.2.4.2), no gene assigned. MetaNetX MNXR95657.

Subsystem: TCA cycle